Cardiolipin Biosynthesis CL(18:2(9Z,12Z)/16:0/14:0/22:5(4Z,7Z,10Z,13Z,16Z)) (SMP0216833)

Organism: Homo sapiens
Category: Metabolic

Summary:
Cardiolipin (CL) is an important component of the inner mitochondrial membrane where it constitutes about 20% of the total lipid composition. It is essential for the optimal function of numerous enzymes that are involved in mitochondrial energy metabolism (Wikipedia). Cardiolipin biosynthesis occurs mainly in the mitochondria, but there also exists an alternative synthesis route for CDP-diacylglycerol that takes place in the endoplasmic reticulum. This second route may supplement this pathway. All membrane-localized enzymes are coloured dark green in the image. First, dihydroxyacetone phosphate (or glycerone phosphate) from glycolysis is used by the cytosolic enzyme glycerol-3-phosphate dehydrogenase [NAD(+)] to synthesize sn-glycerol 3-phosphate. Second, the mitochondrial outer membrane enzyme glycerol-3-phosphate acyltransferase esterifies an acyl-group to the sn-1 position of sn-glycerol 3-phosphate to form 1-acyl-sn-glycerol 3-phosphate (lysophosphatidic acid or LPA). Third, the enzyme 1-acyl-sn-glycerol-3-phosphate acyltransferase converts LPA into phosphatidic acid (PA or 1,2-diacyl-sn-glycerol 3-phosphate) by esterifying an acyl-group to the sn-2 position of the glycerol backbone. PA is then transferred to the inner mitochondrial membrane to continue cardiolipin synthesis. Fourth, magnesium-dependent phosphatidate cytidylyltransferase catalyzes the conversion of PA into CDP-diacylglycerol. Fifth, CDP-diacylglycerol--glycerol-3-phosphate 3-phosphatidyltransferase synthesizes phosphatidylglycerophosphate (PGP). Sixth, phosphatidylglycerophosphatase and protein-tyrosine phosphatase dephosphorylates PGP to form phosphatidylglycerol (PG). Last, cardiolipin synthase catalyzes the synthesis of cardiolipin by transferring a phosphatidyl group from a second CDP-diacylglycerol to PG. It requires a divalent metal cation cofactor.

References:
PMID 16678169, PMID 21173190, PMID 22409430, PMID 16460752, PMID 24549054, PMID 7772607, PMID 14702039, PMID 17974005